A KEGG organism pathway
Organism: Polaribacter sp. MED152 (Prokaryotes > Bacteria > Bacteroidota > Polaribacter)
Derived from the reference map by orthology, which does not show that the pathway is active here.

Reaction sequence 1
1. Acetyl-[acyl-carrier protein] + Malonyl-[acyl-carrier protein] => Acetoacetyl-[acp]. Acetyl-[acyl-carrier protein] + Malonyl-[acyl-carrier protein] <=> Acetoacetyl-[acp] + CO2 + Acyl-carrier protein (R04355, EC 2.3.1.179, 2.3.1.41). Catalysed by 3-oxoacyl-[acyl-carrier-protein] synthase I: fabB (MED152_08595); 3-oxoacyl-[acyl-carrier-protein] synthase II: fabF (MED152_08165).
2. Acetoacetyl-[acp] <=> (3R)-3-Hydroxybutanoyl-[acyl-carrier protein]. (3R)-3-Hydroxybutanoyl-[acyl-carrier protein] + NADP+ <=> Acetoacetyl-[acp] + NADPH + H+ (R04533, EC 1.1.1.100). Catalysed by 3-oxoacyl-[acyl-carrier protein] reductase: MED152_02235, MED152_09810, MED152_12774, MED152_05380.
3. (3R)-3-Hydroxybutanoyl-[acyl-carrier protein] <=> But-2-enoyl-[acyl-carrier protein]. (3R)-3-Hydroxybutanoyl-[acyl-carrier protein] <=> But-2-enoyl-[acyl-carrier protein] + H2O (R04428, EC 4.2.1.59). Catalysed by 3-hydroxyacyl-[acyl-carrier-protein] dehydratase: MED152_08600; UDP-3-O-[3-hydroxymyristoyl] N-acetylglucosamine deacetylase / 3-hydroxyacyl-[acyl-carrier-protein] dehydratase: lpxC (MED152_02260).
4. But-2-enoyl-[acyl-carrier protein] <=> Butyryl-[acp]. Butyryl-[acp] + NAD+ <=> But-2-enoyl-[acyl-carrier protein] + NADH + H+ (R04429, EC 1.3.1.9). Catalysed by enoyl-[acyl-carrier protein] reductase I: fabI (MED152_13264); enoyl-[acyl-carrier protein] reductase II: MED152_01255. Alternatively: Butyryl-[acp] + NADP+ <=> But-2-enoyl-[acyl-carrier protein] + NADPH + H+ (R04430, EC 1.3.1.10, 1.3.1.104). Catalysed by enoyl-[acyl-carrier protein] reductase I: fabI; enoyl-[acyl-carrier protein] reductase III: MED152_08610.
5. Butyryl-[acp] + Malonyl-[acyl-carrier protein] => 3-Oxohexanoyl-[acp]. Butyryl-[acp] + Malonyl-[acyl-carrier protein] <=> 3-Oxohexanoyl-[acp] + CO2 + Acyl-carrier protein (R04952, EC 2.3.1.179, 2.3.1.41). Catalysed by 3-oxoacyl-[acyl-carrier-protein] synthase I: fabB; 3-oxoacyl-[acyl-carrier-protein] synthase II: fabF.
6. 3-Oxohexanoyl-[acp] <=> (3R)-3-Hydroxyhexanoyl-[acyl-carrier protein]. (3R)-3-Hydroxyhexanoyl-[acyl-carrier protein] + NADP+ <=> 3-Oxohexanoyl-[acp] + NADPH + H+ (R04953, EC 1.1.1.100). Catalysed by 3-oxoacyl-[acyl-carrier protein] reductase: MED152_02235, MED152_09810, MED152_12774, MED152_05380.
7. (3R)-3-Hydroxyhexanoyl-[acyl-carrier protein] <=> trans-Hex-2-enoyl-[acp]. (3R)-3-Hydroxyhexanoyl-[acyl-carrier protein] <=> trans-Hex-2-enoyl-[acp] + H2O (R04954, EC 4.2.1.59). Catalysed by 3-hydroxyacyl-[acyl-carrier-protein] dehydratase: MED152_08600; UDP-3-O-[3-hydroxymyristoyl] N-acetylglucosamine deacetylase / 3-hydroxyacyl-[acyl-carrier-protein] dehydratase: lpxC.
8. trans-Hex-2-enoyl-[acp] <=> Hexanoyl-[acp]. Hexanoyl-[acp] + NAD+ <=> trans-Hex-2-enoyl-[acp] + NADH + H+ (R04955, EC 1.3.1.9). Catalysed by enoyl-[acyl-carrier protein] reductase I: fabI; enoyl-[acyl-carrier protein] reductase II: MED152_01255. Alternatively: Hexanoyl-[acp] + NADP+ <=> trans-Hex-2-enoyl-[acp] + NADPH + H+ (R04956, EC 1.3.1.10, 1.3.1.104). Catalysed by enoyl-[acyl-carrier protein] reductase I: fabI; enoyl-[acyl-carrier protein] reductase III: MED152_08610.
9. Hexanoyl-[acp] + Malonyl-[acyl-carrier protein] => 3-Oxooctanoyl-[acp]. Hexanoyl-[acp] + Malonyl-[acyl-carrier protein] <=> 3-Oxooctanoyl-[acp] + CO2 + Acyl-carrier protein (R04957, EC 2.3.1.179, 2.3.1.41). Catalysed by 3-oxoacyl-[acyl-carrier-protein] synthase I: fabB; 3-oxoacyl-[acyl-carrier-protein] synthase II: fabF.
10. 3-Oxooctanoyl-[acp] <=> (3R)-3-Hydroxyoctanoyl-[acyl-carrier protein]. (3R)-3-Hydroxyoctanoyl-[acyl-carrier protein] + NADP+ <=> 3-Oxooctanoyl-[acp] + NADPH + H+ (R04536, EC 1.1.1.100). Catalysed by 3-oxoacyl-[acyl-carrier protein] reductase: MED152_02235, MED152_09810, MED152_12774, MED152_05380.
11. (3R)-3-Hydroxyoctanoyl-[acyl-carrier protein] <=> trans-Oct-2-enoyl-[acp]. (3R)-3-Hydroxyoctanoyl-[acyl-carrier protein] <=> trans-Oct-2-enoyl-[acp] + H2O (R04537, EC 4.2.1.59). Catalysed by 3-hydroxyacyl-[acyl-carrier-protein] dehydratase: MED152_08600; UDP-3-O-[3-hydroxymyristoyl] N-acetylglucosamine deacetylase / 3-hydroxyacyl-[acyl-carrier-protein] dehydratase: lpxC.
12. trans-Oct-2-enoyl-[acp] <=> Octanoyl-[acp]. Octanoyl-[acp] + NAD+ <=> trans-Oct-2-enoyl-[acp] + NADH + H+ (R04958, EC 1.3.1.9). Catalysed by enoyl-[acyl-carrier protein] reductase I: fabI; enoyl-[acyl-carrier protein] reductase II: MED152_01255. Alternatively: Octanoyl-[acp] + NADP+ <=> trans-Oct-2-enoyl-[acp] + NADPH + H+ (R04959, EC 1.3.1.10, 1.3.1.104). Catalysed by enoyl-[acyl-carrier protein] reductase I: fabI; enoyl-[acyl-carrier protein] reductase III: MED152_08610.
13. Octanoyl-[acp] + Malonyl-[acyl-carrier protein] => 3-Oxodecanoyl-[acp]. Octanoyl-[acp] + Malonyl-[acyl-carrier protein] <=> 3-Oxodecanoyl-[acp] + CO2 + Acyl-carrier protein (R04960, EC 2.3.1.179, 2.3.1.41). Catalysed by 3-oxoacyl-[acyl-carrier-protein] synthase I: fabB; 3-oxoacyl-[acyl-carrier-protein] synthase II: fabF.
14. 3-Oxodecanoyl-[acp] <=> (3R)-3-Hydroxydecanoyl-[acyl-carrier protein]. (3R)-3-Hydroxydecanoyl-[acyl-carrier protein] + NADP+ <=> 3-Oxodecanoyl-[acp] + NADPH (R04534, EC 1.1.1.100). Catalysed by 3-oxoacyl-[acyl-carrier protein] reductase: MED152_02235, MED152_09810, MED152_12774, MED152_05380.
15. (3R)-3-Hydroxydecanoyl-[acyl-carrier protein] <=> trans-Dec-2-enoyl-[acp]. (3R)-3-Hydroxydecanoyl-[acyl-carrier protein] <=> trans-Dec-2-enoyl-[acp] + H2O (R04535, EC 4.2.1.59). Catalysed by 3-hydroxyacyl-[acyl-carrier-protein] dehydratase: MED152_08600; UDP-3-O-[3-hydroxymyristoyl] N-acetylglucosamine deacetylase / 3-hydroxyacyl-[acyl-carrier-protein] dehydratase: lpxC.
16. trans-Dec-2-enoyl-[acp] <=> Decanoyl-[acp]. Decanoyl-[acp] + NAD+ <=> trans-Dec-2-enoyl-[acp] + NADH + H+ (R04961, EC 1.3.1.9). Catalysed by enoyl-[acyl-carrier protein] reductase I: fabI; enoyl-[acyl-carrier protein] reductase II: MED152_01255. Alternatively: Decanoyl-[acp] + NADP+ <=> trans-Dec-2-enoyl-[acp] + NADPH + H+ (R04962, EC 1.3.1.10, 1.3.1.104). Catalysed by enoyl-[acyl-carrier protein] reductase I: fabI; enoyl-[acyl-carrier protein] reductase III: MED152_08610.
17. Decanoyl-[acp] + Malonyl-[acyl-carrier protein] => 3-Oxododecanoyl-[acp]. Decanoyl-[acp] + Malonyl-[acyl-carrier protein] <=> 3-Oxododecanoyl-[acp] + CO2 + Acyl-carrier protein (R04963, EC 2.3.1.179, 2.3.1.41). Catalysed by 3-oxoacyl-[acyl-carrier-protein] synthase I: fabB; 3-oxoacyl-[acyl-carrier-protein] synthase II: fabF.
18. 3-Oxododecanoyl-[acp] <=> (3R)-3-Hydroxydodecanoyl-[acyl-carrier protein]. (3R)-3-Hydroxydodecanoyl-[acyl-carrier protein] + NADP+ <=> 3-Oxododecanoyl-[acp] + NADPH + H+ (R04964, EC 1.1.1.100). Catalysed by 3-oxoacyl-[acyl-carrier protein] reductase: MED152_02235, MED152_09810, MED152_12774, MED152_05380.
19. (3R)-3-Hydroxydodecanoyl-[acyl-carrier protein] <=> trans-Dodec-2-enoyl-[acp]. (3R)-3-Hydroxydodecanoyl-[acyl-carrier protein] <=> trans-Dodec-2-enoyl-[acp] + H2O (R04965, EC 4.2.1.59). Catalysed by 3-hydroxyacyl-[acyl-carrier-protein] dehydratase: MED152_08600; UDP-3-O-[3-hydroxymyristoyl] N-acetylglucosamine deacetylase / 3-hydroxyacyl-[acyl-carrier-protein] dehydratase: lpxC.
20. trans-Dodec-2-enoyl-[acp] <=> Dodecanoyl-[acyl-carrier protein]. Dodecanoyl-[acyl-carrier protein] + NAD+ <=> trans-Dodec-2-enoyl-[acp] + NADH + H+ (R04724, EC 1.3.1.9). Catalysed by enoyl-[acyl-carrier protein] reductase I: fabI; enoyl-[acyl-carrier protein] reductase II: MED152_01255. Alternatively: Dodecanoyl-[acyl-carrier protein] + NADP+ <=> trans-Dodec-2-enoyl-[acp] + NADPH + H+ (R04725, EC 1.3.1.10, 1.3.1.104). Catalysed by enoyl-[acyl-carrier protein] reductase I: fabI; enoyl-[acyl-carrier protein] reductase III: MED152_08610.
21. Dodecanoyl-[acyl-carrier protein] + Malonyl-[acyl-carrier protein] => 3-Oxotetradecanoyl-[acp]. Dodecanoyl-[acyl-carrier protein] + Malonyl-[acyl-carrier protein] <=> 3-Oxotetradecanoyl-[acp] + CO2 + Acyl-carrier protein (R04726, EC 2.3.1.179, 2.3.1.41). Catalysed by 3-oxoacyl-[acyl-carrier-protein] synthase I: fabB; 3-oxoacyl-[acyl-carrier-protein] synthase II: fabF.
22. 3-Oxotetradecanoyl-[acp] <=> (3R)-3-Hydroxytetradecanoyl-[acyl-carrier protein]. (3R)-3-Hydroxytetradecanoyl-[acyl-carrier protein] + NADP+ <=> 3-Oxotetradecanoyl-[acp] + NADPH + H+ (R04566, EC 1.1.1.100). Catalysed by 3-oxoacyl-[acyl-carrier protein] reductase: MED152_02235, MED152_09810, MED152_12774, MED152_05380.
23. (3R)-3-Hydroxytetradecanoyl-[acyl-carrier protein] <=> trans-Tetradec-2-enoyl-[acp]. (3R)-3-Hydroxytetradecanoyl-[acyl-carrier protein] <=> trans-Tetradec-2-enoyl-[acp] + H2O (R04568, EC 4.2.1.59). Catalysed by 3-hydroxyacyl-[acyl-carrier-protein] dehydratase: MED152_08600; UDP-3-O-[3-hydroxymyristoyl] N-acetylglucosamine deacetylase / 3-hydroxyacyl-[acyl-carrier-protein] dehydratase: lpxC.
24. trans-Tetradec-2-enoyl-[acp] <=> Tetradecanoyl-[acp]. Tetradecanoyl-[acp] + NAD+ <=> trans-Tetradec-2-enoyl-[acp] + NADH + H+ (R04966, EC 1.3.1.9). Catalysed by enoyl-[acyl-carrier protein] reductase I: fabI; enoyl-[acyl-carrier protein] reductase II: MED152_01255. Alternatively: Tetradecanoyl-[acp] + NADP+ <=> trans-Tetradec-2-enoyl-[acp] + NADPH + H+ (R04967, EC 1.3.1.10, 1.3.1.104). Catalysed by enoyl-[acyl-carrier protein] reductase I: fabI; enoyl-[acyl-carrier protein] reductase III: MED152_08610.
25. Tetradecanoyl-[acp] + Malonyl-[acyl-carrier protein] => 3-Oxohexadecanoyl-[acp]. Tetradecanoyl-[acp] + Malonyl-[acyl-carrier protein] <=> 3-Oxohexadecanoyl-[acp] + CO2 + Acyl-carrier protein (R04968, EC 2.3.1.179, 2.3.1.41). Catalysed by 3-oxoacyl-[acyl-carrier-protein] synthase I: fabB; 3-oxoacyl-[acyl-carrier-protein] synthase II: fabF.
26. 3-Oxohexadecanoyl-[acp] <=> (3R)-3-Hydroxypalmitoyl-[acyl-carrier protein]. (3R)-3-Hydroxypalmitoyl-[acyl-carrier protein] + NADP+ <=> 3-Oxohexadecanoyl-[acp] + NADPH + H+ (R04543, EC 1.1.1.100). Catalysed by 3-oxoacyl-[acyl-carrier protein] reductase: MED152_02235, MED152_09810, MED152_12774, MED152_05380.
27. (3R)-3-Hydroxypalmitoyl-[acyl-carrier protein] <=> trans-Hexadec-2-enoyl-[acp]. (3R)-3-Hydroxypalmitoyl-[acyl-carrier protein] <=> trans-Hexadec-2-enoyl-[acp] + H2O (R04544, EC 4.2.1.59). Catalysed by 3-hydroxyacyl-[acyl-carrier-protein] dehydratase: MED152_08600; UDP-3-O-[3-hydroxymyristoyl] N-acetylglucosamine deacetylase / 3-hydroxyacyl-[acyl-carrier-protein] dehydratase: lpxC.
28. trans-Hexadec-2-enoyl-[acp] <=> Hexadecanoyl-[acp]. Hexadecanoyl-[acp] + NAD+ <=> trans-Hexadec-2-enoyl-[acp] + NADH + H+ (R04969, EC 1.3.1.9). Catalysed by enoyl-[acyl-carrier protein] reductase I: fabI; enoyl-[acyl-carrier protein] reductase II: MED152_01255. Alternatively: Hexadecanoyl-[acp] + NADP+ <=> trans-Hexadec-2-enoyl-[acp] + NADPH + H+ (R04970, EC 1.3.1.10, 1.3.1.104). Catalysed by enoyl-[acyl-carrier protein] reductase I: fabI; enoyl-[acyl-carrier protein] reductase III: MED152_08610.

Reaction sequence 2 (genes listed for only part of it)
1. Acetyl-CoA <=> Malonyl-CoA. ATP + Acetyl-CoA + HCO3- <=> ADP + Orthophosphate + Malonyl-CoA (R00742, EC 6.4.1.2). Catalysed by acetyl-CoA carboxylase, biotin carboxylase subunit: accC (MED152_09235); acetyl-CoA carboxylase carboxyl transferase subunit alpha: accA (MED152_03425); acetyl-CoA carboxylase carboxyl transferase subunit beta: accD (MED152_11114); acetyl-CoA carboxylase biotin carboxyl carrier protein: MED152_09230.
2. Malonyl-CoA => Malonyl-[acyl-carrier protein]. Malonyl-CoA + Acyl-carrier protein <=> CoA + Malonyl-[acyl-carrier protein] (R01626, EC 2.3.1.39). Catalysed by [acyl-carrier-protein] S-malonyltransferase: fabD (MED152_06810).
3. From the substrate of step 1: Acetyl-CoA => Acetyl-[acyl-carrier protein]. Reaction R01624. No gene is listed for this step.
4. Acetyl-[acyl-carrier protein] + Malonyl-[acyl-carrier protein] => Acetoacetyl-[acp]. Reaction R04355 (fabB, fabF), as in step 1 of reaction sequence 1.
  Alternative to steps 3-4: Acetyl-CoA + Malonyl-[acyl-carrier protein] => Acetoacetyl-[acp]. Acetyl-CoA + Malonyl-[acyl-carrier protein] <=> Acetoacetyl-[acp] + CoA + CO2 (R10707, EC 2.3.1.180). Catalysed by 3-oxoacyl-[acyl-carrier-protein] synthase III: fabH5 (MED152_13054), fabH3 (MED152_09225), fabH1 (MED152_05540).

Further reactions
  Hexadecanoic acid => Palmitoyl-CoA. ATP + Hexadecanoic acid + CoA <=> AMP + Palmitoyl-CoA + Diphosphate (R01280, EC 6.2.1.3). Catalysed by long-chain-fatty-acid---CoA ligase: MED152_00535, MED152_00540.
  Acyl-[acyl-carrier protein] + Malonyl-[acyl-carrier protein] => 3-Oxoacyl-[acyl-carrier protein]. Acyl-[acyl-carrier protein] + Malonyl-[acyl-carrier protein] <=> 3-Oxoacyl-[acyl-carrier protein] + CO2 + Acyl-carrier protein (R02768, EC 2.3.1.179, 2.3.1.41). Catalysed by 3-oxoacyl-[acyl-carrier-protein] synthase I: fabB; 3-oxoacyl-[acyl-carrier-protein] synthase II: fabF.
  3-Oxoacyl-[acyl-carrier protein] <=> (3R)-3-Hydroxyacyl-[acyl-carrier protein]. (3R)-3-Hydroxyacyl-[acyl-carrier protein] + NADP+ <=> 3-Oxoacyl-[acyl-carrier protein] + NADPH + H+ (R02767, EC 1.1.1.100). Catalysed by 3-oxoacyl-[acyl-carrier protein] reductase: MED152_02235, MED152_09810, MED152_12774, MED152_05380.
  (3R)-3-Hydroxyacyl-[acyl-carrier protein] <=> trans-2,3-Dehydroacyl-[acyl-carrier protein]. (3R)-3-Hydroxyacyl-[acyl-carrier protein] <=> trans-2,3-Dehydroacyl-[acyl-carrier protein] + H2O (R10208, EC 4.2.1.59). Catalysed by 3-hydroxyacyl-[acyl-carrier-protein] dehydratase: MED152_08600; UDP-3-O-[3-hydroxymyristoyl] N-acetylglucosamine deacetylase / 3-hydroxyacyl-[acyl-carrier-protein] dehydratase: lpxC.
  trans-2,3-Dehydroacyl-[acyl-carrier protein] <=> Acyl-[acyl-carrier protein]. Acyl-[acyl-carrier protein] + NAD+ <=> trans-2,3-Dehydroacyl-[acyl-carrier protein] + NADH + H+ (R01403, EC 1.3.1.9). Catalysed by enoyl-[acyl-carrier protein] reductase I: fabI; enoyl-[acyl-carrier protein] reductase II: MED152_01255.
  trans-2,3-Dehydroacyl-[acyl-carrier protein] <=> Acyl-[acyl-carrier protein]. Acyl-[acyl-carrier protein] + NADP+ <=> trans-2,3-Dehydroacyl-[acyl-carrier protein] + NADPH + H+ (R01404, EC 1.3.1.10, 1.3.1.104). Catalysed by enoyl-[acyl-carrier protein] reductase I: fabI; enoyl-[acyl-carrier protein] reductase III: MED152_08610.
  Hexadecanoyl-[acp] + Malonyl-[acyl-carrier protein] => 3-Oxostearoyl-[acp]. Hexadecanoyl-[acp] + Malonyl-[acyl-carrier protein] <=> 3-Oxostearoyl-[acp] + Acyl-carrier protein + CO2 (R07762, EC 2.3.1.179, 2.3.1.41). Catalysed by 3-oxoacyl-[acyl-carrier-protein] synthase I: fabB; 3-oxoacyl-[acyl-carrier-protein] synthase II: fabF.
  3-Oxostearoyl-[acp] <=> (3R)-3-Hydroxyoctadecanoyl-[acyl-carrier protein]. 3-Oxostearoyl-[acp] + NADPH + H+ <=> (3R)-3-Hydroxyoctadecanoyl-[acyl-carrier protein] + NADP+ (R07763, EC 1.1.1.100). Catalysed by 3-oxoacyl-[acyl-carrier protein] reductase: MED152_02235, MED152_09810, MED152_12774, MED152_05380.
  (3R)-3-Hydroxyoctadecanoyl-[acyl-carrier protein] <=> (2E)-Octadecenoyl-[acp]. (3R)-3-Hydroxyoctadecanoyl-[acyl-carrier protein] <=> (2E)-Octadecenoyl-[acp] + H2O (R07764, EC 2.3.1.-, 4.2.1.-). Catalysed by 3-hydroxyacyl-[acyl-carrier-protein] dehydratase: MED152_08600.
  (2E)-Octadecenoyl-[acp] <=> Octadecanoyl-[acyl-carrier protein]. (2E)-Octadecenoyl-[acp] + NADH + H+ <=> Octadecanoyl-[acyl-carrier protein] + NAD+ (R07765, EC 1.3.1.9). Catalysed by enoyl-[acyl-carrier protein] reductase I: fabI; enoyl-[acyl-carrier protein] reductase II: MED152_01255.
  Octadecanoyl-[acyl-carrier protein] => Oleoyl-[acyl-carrier protein]. Octadecanoyl-[acyl-carrier protein] + 2 Reduced ferredoxin + Oxygen + 2 H+ <=> Oleoyl-[acyl-carrier protein] + 2 Oxidized ferredoxin + 2 H2O (R03370, EC 1.14.19.2). Catalysed by acyl-[acyl-carrier protein] desaturase: MED152_09405.
  Hexadecanoyl-[acp] => Hexadecenoyl-[acyl-carrier protein]. Hexadecanoyl-[acp] + 2 Reduced ferredoxin + Oxygen + 2 H+ <=> Hexadecenoyl-[acyl-carrier protein] + 2 Oxidized ferredoxin + 2 H2O (R08161, EC 1.14.19.2). Catalysed by acyl-[acyl-carrier protein] desaturase: MED152_09405.
  Long-chain fatty acid => Long-chain acyl-CoA. ATP + Long-chain fatty acid + CoA <=> AMP + Diphosphate + Long-chain acyl-CoA (R00390, EC 6.2.1.3). Catalysed by long-chain-fatty-acid---CoA ligase: MED152_00535, MED152_00540.

Other genes on the map
  acpP (MED152_08160): acyl carrier protein [K02078]
  MED152_08590: hypothetical protein [K02078]

This pathway is Fatty acid biosynthesis - Polaribacter sp. MED152.
KEGG pathway pom00061
Class: Metabolism > Lipid metabolism

Modules complete in this genome
  beta-Oxidation, acyl-CoA synthesis (M00086)
  Fatty acid biosynthesis, initiation (M00082)
  Fatty acid biosynthesis, elongation (M00083)
